One subsystem of Bacteroides sp. D2 (cgj-tang/MAMBO_MCMC_run), a genome-scale metabolic model of Bacteroides sp. D2: 4 reactions and 9 genes.
The model file names no subsystems; reactions are grouped by the subsystem or pathway that their identifiers have in BiGG, VMH, KEGG or MetaCyc, so a group may be only a fragment of its pathway.

reaction | equation | compartment | EC | gene rule | PMID
acetyl-CoA carboxylase | Acetyl-CoA + ATP + Bicarbonate -> ADP + H+ + Malonyl-CoA + phosphate | cytosol | 6.4.1.2 | 0000000.0.peg.2091 [g26] or 0000000.0.peg.3471 [g27] or 0000000.0.peg.3657 [g28] | -
Malonyl-CoA-ACP transacylase | acyl carrier protein + Malonyl-CoA <-> CoA + Malonyl-[acyl-carrier protein] | cytosol | 2.3.1.85 | 0000000.0.peg.4731 [g5] | -
beta-ketoacyl-ACP synthase | Acetyl-ACP + H+ + Malonyl-[acyl-carrier protein] -> acyl carrier protein + Acetoacetyl-ACP + CO2 | cytosol | 2.3.1.41 | (0000000.0.peg.1544 [g14] and 0000000.0.peg.1550 [g15] and 0000000.0.peg.1552 [g16] and 0000000.0.peg.1672 [g17]) or (0000000.0.peg.1672 [g17] and 0000000.0.peg.2917 [g18]) | -
Acetyl-CoA ACP transacylase | acyl carrier protein + Acetyl-CoA <-> Acetyl-ACP + CoA | cytosol | 2.3.1.38 | (0000000.0.peg.1550 [g15] and 0000000.0.peg.1552 [g16] and 0000000.0.peg.1672 [g17]) or (0000000.0.peg.1672 [g17] and 0000000.0.peg.2917 [g18]) | -

Genes: 0000000.0.peg.2091, 0000000.0.peg.3471, 0000000.0.peg.3657, 0000000.0.peg.1550, 0000000.0.peg.1552, 0000000.0.peg.1672, 0000000.0.peg.2917, 0000000.0.peg.1544, 0000000.0.peg.4731

Subsystem: Membrane Lipid Metabolism